One subsystem of Ralstonia solanacearum GMI1000 (ModelSEED/ProjectNotebooks), a genome-scale metabolic model of Ralstonia pseudosolanacearum GMI1000: 6 reactions and 6 genes.
The model file names no subsystems; reactions are grouped by the subsystem or pathway that their identifiers have in BiGG, VMH, KEGG or MetaCyc, so a group may be only a fragment of its pathway.

- Glycerophosphocholine + H2O <-> Glycerol-3-phosphate + Choline in the cytosol. sn-Glycero-3-phosphocholine glycerophosphohydrolase (EC 3.1.4.2, 3.1.4.46), encoded by peg_1268 or peg_502.
- Glycerophosphoethanolamine + H2O <-> Glycerol-3-phosphate + Aminoethanol in the cytosol. sn-Glycero-3-phosphoethanolamine glycerophosphohydrolase (EC 3.1.4.2, 3.1.4.46), encoded by peg_1268 or peg_502.
- Glycerol-3-phosphate + NADP <-> H+ + Glycerone-phosphate + NADPH in the cytosol. sn-Glycerol-3-phosphate:NADP+ 2-oxidoreductase (EC 1.1.1.94), encoded by peg_357.
- Glycerol-3-phosphate + NAD <-> NADH + H+ + Glycerone-phosphate in the cytosol. sn-Glycerol-3-phosphate:NAD+ 2-oxidoreductase (EC 1.1.1.8, 1.1.1.94), encoded by peg_357.
- Glycerol-3-phosphate + FAD <-> Glycerone-phosphate + FADH2 in the cytosol. sn-Glycerol-3-phosphate:(acceptor) 2-oxidoreductase (EC 1.1.5.3, 1.1.99.5), encoded by peg_3045.
- Aminoethanol -> NH3 + Acetaldehyde in the cytosol. Ethanolamine ammonia-lyase (EC 4.3.1.7), encoded by peg_3126 and peg_3127.

Genes: peg_1268, peg_502, peg_3126, peg_3127, peg_357, peg_3045

Subsystem: Glycerophospholipid metabolism